Pyrimidine synthesis in Porphyromonas uenonis 60 3
Subsystem of AGORA2 Porphyromonas uenonis 60 3, a genome-scale metabolic model of Porphyromonas uenonis 60 3, version 2.01. It holds 22 reactions and 14 genes.
Reactions are grouped by the subsystem they have in other AGORA2 strains.

reaction | equation | compartment | EC | gene rule | PMID
CBPS: Carbamoyl-Phosphate Synthase (Glutamine-Hydrolysing) | 2 ATP + L-glutamine + H2O + Bicarbonate => 2 ADP + Carbamoyl phosphate + L-glutamate + 2 H+ + phosphate | cytoplasm | 6.3.5.5 | 596327.3.1202_4.peg or 596327.3.1203_1.peg | -
ASPCT: aspartate carbamoyltransferase | L-aspartate + Carbamoyl phosphate => N-Carbamoyl-L-aspartate + H+ + phosphate | cytoplasm | 2.1.3.2 | 596327.3.1044_5.peg | -
DHORTS: Dihydroorotase | (S)-dihydroorotate + H2O <=> N-Carbamoyl-L-aspartate + H+ | cytoplasm | 3.5.2.3 | 596327.3.1543_6.peg | -
CTPS2: CTP Synthase (Glutamine) | ATP + L-glutamine + H2O + UTP => ADP + CTP + L-glutamate + 2 H+ + phosphate | cytoplasm | 6.3.4.2 | 596327.3.1199_19.peg | -
OROTPT: Orotidine-5-phosphate pyrophosphate phosphoribosyltransferase | Orotate + 5-Phospho-alpha-D-ribose 1-diphosphate => Orotidine 5-phosphate + Diphosphate | cytoplasm | 2.4.2.10 | 596327.3.493_13.peg | -
OMPDC: Orotidine-5-Phosphate Decarboxylase | H+ + Orotidine 5-phosphate => CO2 + UMP | cytoplasm | 4.1.1.23 | 596327.3.194_14.peg | -
TMDK2: thymidine kinase GTPThymidine | GTP + Thymidine => dTMP + GDP + H+ | cytoplasm | 2.7.1.21 | - | -
URIK1: Uridine Kinase (ATP:Uridine) | ATP + Uridine => ADP + H+ + UMP | cytoplasm | 2.7.1.213, 2.7.1.48 | g.2611.peg.1009 or g.2611.peg.187 | -
URIK10: cytidine kinase (dCTP:Cytidine) | Cytidine + dCTP => CMP + dCDP + H+ | cytoplasm | 2.7.1.48 | g.2611.peg.1009 | -
URIK11: cytidine kinase (dUTP:Cytidine) | Cytidine + dUTP => CMP + dUDP + H+ | cytoplasm | 2.7.1.48 | g.2611.peg.1009 | -
URIK12: cytidine kinase (dATP:Cytidine) | Cytidine + dATP => CMP + dADP + H+ | cytoplasm | 2.7.1.48 | g.2611.peg.1009 | -
URIK13: cytidine kinase (dGTP:Cytidine) | Cytidine + dGTP => CMP + dGDP + H+ | cytoplasm | 2.7.1.48 | g.2611.peg.1009 | -
URIK14: cytidine kinase (dTTP:Cytidine) | Cytidine + dTTP => CMP + dTDP + H+ | cytoplasm | 2.7.1.48 | g.2611.peg.1009 | -
URIK2: uridine kinase (GTP:Uridine) | GTP + Uridine => GDP + H+ + UMP | cytoplasm | 2.7.1.48 | g.2611.peg.1009 or g.2611.peg.187 | -
URIK3: uridine kinase (ITP:Uridine) | ITP(3-) + Uridine => H+ + IDP(3-) + UMP | cytoplasm | 2.7.1.48 | g.2611.peg.1009 or g.2611.peg.187 | -
URIK4: uridine kinase (UTP:Uridine) | Uridine + UTP => H+ + UDP + UMP | cytoplasm | 2.7.1.48 | g.2611.peg.1009 | -
URIK5: uridine kinase (dCTP:Uridine) | dCTP + Uridine => dCDP + H+ + UMP | cytoplasm | 2.7.1.48 | g.2611.peg.1009 | -
URIK6: uridine kinase (dUTP:Uridine) | dUTP + Uridine => dUDP + H+ + UMP | cytoplasm | 2.7.1.48 | g.2611.peg.1009 | -
URIK7: uridine kinase (dATP:Uridine) | dATP + Uridine => dADP + H+ + UMP | cytoplasm | 2.7.1.48 | g.2611.peg.1009 | -
URIK8: uridine kinase (dGTP:Uridine) | dGTP + Uridine => dGDP + H+ + UMP | cytoplasm | 2.7.1.48 | g.2611.peg.1009 | -
URIK9: uridine kinase (dTTP:Uridine) | dTTP + Uridine => dTDP + H+ + UMP | cytoplasm | 2.7.1.48 | g.2611.peg.1009 | -
YUMPS: yUMP synthetase | alpha-D-Ribose 5-phosphate + uracil <=> H2O + Pseudouridine 5-phosphate | cytoplasm | 4.2.1.70 | (g.2611.peg.146 and g.2611.peg.1478) or (g.2611.peg.1075 and (g.2611.peg.688 or g.2611.peg.15)) | -

Genes: 596327.3.1044_5.peg, 596327.3.1202_4.peg, 596327.3.1203_1.peg, 596327.3.1199_19.peg, 596327.3.1543_6.peg, 596327.3.194_14.peg, 596327.3.493_13.peg, g.2611.peg.1009, g.2611.peg.187, g.2611.peg.146, g.2611.peg.1478, g.2611.peg.1075, g.2611.peg.688, g.2611.peg.15